# De Novo Triacylglycerol Biosynthesis TG(15:0/22:6(4Z,7Z,10Z,13Z,16Z,19Z)/16:1(9Z)) (SMP0151774)

Organism: Bos taurus
Category: Metabolite Pathway / Metabolic
Propagated by homology from SMP0017595

## Reactions among these elements
1. Dihydroxyacetone phosphate + NADH => Glycerol 3-phosphate + NAD; catalysed by Glycerol-3-phosphate dehydrogenase [NAD(+)], cytoplasmic (GPD1)
2. Pentadecanoyl-CoA + Glycerol 3-phosphate => Coenzyme A + LysoPA(15:0/0:0); catalysed by Glycerol-3-phosphate acyltransferase (GNPAT), glycerol-3-phosphate acyltransferase
3. LysoPA(15:0/0:0) + Docosahexaenoyl-CoA => Coenzyme A + PA(15:0/22:6(4Z,7Z,10Z,13Z,16Z,19Z)); catalysed by 1-Acyl-sn-glycerol-3-phosphate acyltransferase (AGPAT1)
4. PA(15:0/22:6(4Z,7Z,10Z,13Z,16Z,19Z)) + Water => DG(15:0/22:6(4Z,7Z,10Z,13Z,16Z,19Z)/0:0) + Phosphate; catalysed by Phosphatidate phosphatase
5. DG(15:0/22:6(4Z,7Z,10Z,13Z,16Z,19Z)/0:0) + Palmitoleyl-CoA => TG(15:0/22:6(4Z,7Z,10Z,13Z,16Z,19Z)/16:1(9Z)) + Coenzyme A; catalysed by Diacylglycerol O-acyltransferase

## Proteins
Glycerol-3-phosphate dehydrogenase [NAD(+)], cytoplasmic (GPD1, Q5EA88)

## Metabolites
Coenzyme A; DG(15:0/22:6(4Z,7Z,10Z,13Z,16Z,19Z)/0:0); Dihydroxyacetone phosphate; Docosahexaenoyl-CoA; Glycerol 3-phosphate; Hydrogen Ion; LysoPA(15:0/0:0); NAD; NADH; PA(15:0/22:6(4Z,7Z,10Z,13Z,16Z,19Z)); Palmitoleyl-CoA; Pentadecanoyl-CoA; Phosphate; TG(15:0/22:6(4Z,7Z,10Z,13Z,16Z,19Z)/16:1(9Z)); Water

## Description
A triglyceride (TG, triacylglycerol, TAG, or triacylglyceride) is an ester derived from glycerol and three fatty acids. Triglycerides are the main constituents of body fat in humans and other animals, as well as vegetable fat. They are also present in the blood to enable the bidirectional transference of adipose fat and blood glucose from the liver, and are a major component of human skin oils. (Wikipedia) De novo biosynthesis of triglycerides is also known as the phosphatidic acid pathway, and it is mainly associated with the liver and adipose tissue. All membrane-localized enzymes are coloured dark green in the image. First, dihydroxyacetone phosphate (or glycerone phosphate) from glycolysis is used by the cytosolic enzyme glycerol-3-phosphate dehydrogenase [NAD(+)] to synthesize sn-glycerol 3-phosphate. Second, the mitochondrial outer membrane enzyme glycerol-3-phosphate acyltransferase esterifies an acyl-group to the sn-1 position of sn-glycerol 3-phosphate to form 1-acyl-sn-glycerol 3-phosphate (lysophosphatidic acid or LPA). The next three steps are localized to the endoplasmic reticulum membrane. The enzyme 1-acyl-sn-glycerol-3-phosphate acyltransferase converts LPA into phosphatidic acid (1,2-diacyl-sn-glycerol 3-phosphate) by esterifying an acyl-group to the sn-2 position of the glycerol backbone. Next, magnesium-dependent phosphatidate phosphatase catalyzes the conversion of phosphatidic acid into diacylglycerol. Last, the enzyme diacylglycerol O-acyltransferase synthesizes triacylglycerol from diacylglycerol and a fatty acyl-CoA.

## References
PMID 16305752, PMID 16276094, PMID 11860120, PMID 19393038, PMID 11827942, PMID 12077321